One subsystem of AGORA2 Enterococcus faecium E1162, a genome-scale metabolic model of Enterococcus faecium E1162, version 2.01: 20 reactions and 11 genes.

1. acetyl-CoA C-acyltransferase (butanoyl-CoA) (r), EC 2.3.1.16
   Acetyl-CoA + Butanoyl-CoA <-> 3-Oxohexanoyl-CoA + Coenzyme A  (cytosol)
   Genes: (WP_002296969.1 or EFME1162_RS19105) or EFME1162_RS19105

2. acetyl-CoA C-acyltransferase (hexanoyl-CoA) (r), EC 2.3.1.16
   Acetyl-CoA + Hexanoyl-CoA (n-C6:0CoA) <-> 3-Oxooctanoyl-CoA + Coenzyme A  (cytosol)
   Genes: EFME1162_RS19105 or WP_002296969.1

3. acetyl-CoA C-acyltransferase (octanoyl-CoA) (r), EC 2.3.1.16
   Acetyl-CoA + Octanoyl-CoA (n-C8:0CoA) <-> 3-Oxodecanoyl-CoA + Coenzyme A  (cytosol)
   Genes: WP_002296969.1 or EFME1162_RS19105

4. acetyl-CoA C-acyltransferase (decanoyl-CoA) (r), EC 2.3.1.16
   Acetyl-CoA + Decanoyl-CoA (n-C10:0CoA) <-> 3-Oxododecanoyl-CoA + Coenzyme A  (cytosol)
   Genes: EFME1162_RS19105 or WP_002296969.1

5. acetyl-CoA C-acyltransferase (dodecanoyl-CoA) (r), EC 2.3.1.16
   Acetyl-CoA + Dodecanoyl-CoA (n-C12:0CoA) <-> 3-Oxotetradecanoyl-CoA + Coenzyme A  (cytosol)
   Genes: EFME1162_RS19105 or WP_002296969.1

6. acetyl-CoA C-acyltransferase (tetradecanoyl-CoA) (r), EC 2.3.1.16
   Acetyl-CoA + Tetradecanoyl-CoA (n-C14:0CoA) <-> 3-oxopalmitoyl-CoA(4-) + Coenzyme A  (cytosol)
   Genes: WP_002296969.1 or EFME1162_RS19105

7. O-Acylcarnitine acylhydrolase
   Water + O-Acylcarnitine <-> R total + L-Carnitine + proton  (cytosol)
   Genes: EFME1162_RS17495

8. Acetyl Coenzyme A Acp Transacylase, EC 2.3.1.38
   acyl carrier protein + Acetyl-CoA <-> Acetyl-ACP + Coenzyme A  (cytosol)
   Genes: EFME1162_RS18780 and EFME1162_RS18760

9. fatty-acid-CoA thioesterase (hexadecanoate), EC 3.1.2.2, 3.1.2.22
   Water + Palmitoyl-CoA (n-C16:0CoA) -> Coenzyme A + proton + Hexadecanoate (n-C16:0)  (cytosol)
   Genes: WP_002289317.1

10. fatty-acid-CoA thioesterase (octadecanoate), EC 3.1.2.2
   Water + Stearoyl-CoA (n-C18:0CoA) -> Coenzyme A + proton + octadecanoate (n-C18:0)  (cytosol)
   Genes: WP_002289317.1

11. fatty-acid-CoA thioesterase (octadecenoate)
   Water + Octadecenoyl-CoA (n-C18:1CoA) -> Coenzyme A + proton + octadecenoate (n-C18:1)  (cytosol)
   Genes: WP_002289317.1

12. Palmitoyl Coenzyme A Hydrolase, EC 3.1.2.2
   Water + alpha-Linolenoyl-CoA -> Coenzyme A + proton + alpha-linolenate  (cytosol)
   Genes: WP_002289317.1

13. Palmitoyl Coenzyme A Hydrolase, EC 3.1.2.2
   Water + timnodonyl coenzyme A -> Coenzyme A + proton + timnodonic acid C20:5, n-3  (cytosol)
   Genes: WP_002289317.1

14. Palmitoyl Coenzyme A Hydrolase, EC 3.1.2.2
   cervonyl coenzyme A + Water -> Coenzyme A + cervonic acid, C22:6 n-3 + proton  (cytosol)
   Genes: WP_002289317.1

15. Palmitoyl Coenzyme A Hydrolase, EC 3.1.2.2
   Water + linoleic coenzyme A -> Coenzyme A + proton + linoleate  (cytosol)
   Genes: WP_002289317.1

16. Palmitoyl Coenzyme A Hydrolase, EC 3.1.2.2
   Water + gamma-linolenoyl-CoA(4-) -> Coenzyme A + proton + gamma-linolenate  (cytosol)
   Genes: WP_002289317.1

17. Palmitoyl Coenzyme A Hydrolase, EC 3.1.2.2
   dihomo-gamma-linolenyl coenzyme A + Water -> Coenzyme A + dihomo-gamma-linolenic acid (n-6) + proton  (cytosol)
   Genes: WP_002289317.1

18. Palmitoyl Coenzyme A Hydrolase, EC 3.1.2.2
   arachidonoyl-CoA(4-) + Water -> arachidonate + Coenzyme A + proton  (cytosol)
   Genes: WP_002289317.1

19. Malonyl Coenzyme A-Acp Transacylase, EC 2.3.1.85
   acyl carrier protein + Malonyl-CoA <-> Coenzyme A + Malonyl-[acyl-carrier protein]  (cytosol)
   Genes: fabD [WP_002296950.1] or EFME1162_RS20440 or EFME1162_RS18770

20. Palmitoyl-CoA:retinol O-acyltransferase
   O2 + Palmitoyl-CoA (n-C16:0CoA) + All-trans-Retinol -> Retinyl Palmitate + Coenzyme A + Water  (cytosol)
   Genes: EFME1162_RS10395 or pta [WP_002287068.1]

Subsystem: Fatty acid oxidation